One subsystem of AGORA2 Pseudomonas aeruginosa XMG, a genome-scale metabolic model of Pseudomonas aeruginosa XMG, version 2.01: 14 reactions and 39 genes.
Reactions are grouped by the subsystem they have in other AGORA2 strains.

1. Adenosine phosphosulfate reductase (Menaquinol), EC 1.8.4.8
   Menaquinol 8 + Phosphoadenosine phosphosulfate → 2 H+ + Menaquinone 8 + adenosine 3,5-bismonophosphate(4-) + Sulfite  (cytoplasm)
   Genes: 1169413.3.4062_12.peg

2. AMP,sulfite:(FAD) oxidoreductase, EC 1.8.99.2
   AMP + FAD + 2 H+ + Sulfite ⇌ 5-adenylyl sulfate(2-) + FADH2  (cytoplasm)
   Genes: W9W_RS0109470 and W9W_RS0109465

3. sulfite reductase (NADPH2), EC 1.8.1.2
   5 H+ + 3 NADPH + Sulfite → 3 H2O + Hydrogen sulfide + 3 NADP+  (cytoplasm)
   Genes: 1169413.3.13_14.peg or 1169413.3.5445_14.peg

4. Thiosulfate thiol sulfurtransferase
   2 Reduced glutathione + thiosulfate(2-) ⇌ Oxidized glutathione + Hydrogen sulfide + Sulfite  (cytoplasm)
   Genes: WP_003098634.1 or W9W_RS0117870 or W9W_RS0104845 or W9W_RS0126465

5. Thiosulfate Sulfurtransferase, EC 2.8.1.1
   hydrogen cyanide + thiosulfate(2-) ⇌ H+ + Sulfite + thiocyanate  (cytoplasm)
   Genes: W9W_RS0105510

6. thiol-containing-reductant:hydroperoxide oxidoreductase
   2 Aryl thiol + Hydroperoxide ⇌ H2O + alcohol + Oxidized thiol-containing reductant (R-S-S-R)  (cytoplasm)
   Genes: W9W_RS0126965 or WP_003083605.1 or WP_003086262.1 or WP_003082478.1

7. 2-mercaptoethanesulfonate,acetoacetate:NADP+ oxidoreductase
   Acetoacetate + Coenzyme M + NADP+ ⇌ CO2 + NADPH + 2-(2-Oxopropylthio)ethanesulfonate  (cytoplasm)
   Genes: WP_003090421.1 or WP_017002497.1

8. S-Methyl-3-phospho-1-thio-D-glycerate phosphohydrolase
   H2O + S-Methyl-3-phospho-1-thio-D-glycerate ⇌ H+ + S-Methyl-1-thio-D-glycerate + phosphate  (cytoplasm)
   Genes: W9W_RS0123505 or W9W_RS0118220 or WP_003099532.1 or WP_003111503.1

9. Sulfoacetaldehyde acetyltransferase, EC 2.3.3.15
   phosphate + Sulfoacetaldehyde → Acetyl phosphate + H+ + Sulfite  (cytoplasm)
   Genes: W9W_RS0126375

10. Sulfate adenyltransferase, EC 2.7.7.4
   ATP + GTP + H2O + sulfate → 5-adenylyl sulfate(2-) + GDP + phosphate + Diphosphate  (cytoplasm)
   Genes: (WP_003094311.1 or W9W_RS0128275) and W9W_RS0128270

11. Taurine dioxygenase, EC 1.14.11.17
   2-Oxoglutarate + O2 + Taurine → Aminoacetaldehyde + CO2 + H+ + Sulfite + Succinate  (cytoplasm)
   Genes: W9W_RS0125665 or W9W_RS0127660

12. FMN-dependent monooxygenase taurine
   Reduced FMN + O2 + Taurine → Aminoacetaldehyde + FMN + H2O + H+ + Sulfite  (cytoplasm)
   Genes: W9W_RS0113730 or WP_003091910.1 or W9W_RS0118920 or WP_003097607.1 or W9W_RS0124620 or WP_010791759.1 or W9W_RS0113720

13. AMP,sulfite:thioredoxin-disulfide oxidoreductase(adenosine-5-phosphosulfate-forming), EC 1.8.4.10
   H2O + Phosphoadenosine phosphosulfate + Reduced thioredoxin → AMP + 2 H+ + phosphate + Sulfite + Oxidized thioredoxin  (cytoplasm)
   Genes: W9W_RS0120855 and W9W_RS0120855

14. Thioredoxin reductase (EC 1.8.1.9)
   H+ + NADPH + Oxidized thioredoxin ⇌ NADP+ + Reduced thioredoxin  (cytoplasm)
   Genes: W9W_RS0127920 or WP_003093553.1 or W9W_RS0113815 or W9W_RS0112125 or W9W_RS0126665

Genes: W9W_RS0109470, W9W_RS0109465, 1169413.3.4062_12.peg, W9W_RS0126965, WP_003083605.1, WP_003086262.1, WP_003082478.1, WP_003090421.1, WP_017002497.1, W9W_RS0123505, W9W_RS0118220, WP_003099532.1, WP_003111503.1, W9W_RS0120855, W9W_RS0126375, WP_003094311.1, W9W_RS0128275, W9W_RS0128270, 1169413.3.13_14.peg, 1169413.3.5445_14.peg, W9W_RS0125665, W9W_RS0127660, W9W_RS0113730, WP_003091910.1, W9W_RS0118920, WP_003097607.1, W9W_RS0124620, WP_010791759.1, W9W_RS0113720, W9W_RS0105510, W9W_RS0127920, WP_003093553.1, W9W_RS0113815, W9W_RS0112125, W9W_RS0126665, WP_003098634.1, W9W_RS0117870, W9W_RS0104845, W9W_RS0126465

Subsystem: Sulfur metabolism